One subsystem of Pseudomonas_aeruginosa_H47921_SEED_model (liaochen1988/Source_code_for_Pseudomonas_Metabolomics_Paper), a genome-scale metabolic model of Pseudomonas aeruginosa: 7 reactions and 6 genes.
The model file names no subsystems; reactions are grouped by the subsystem or pathway that their identifiers have in BiGG, VMH, KEGG or MetaCyc, so a group may be only a fragment of its pathway.

reaction | equation | compartment | EC | gene rule | PMID
Maltose alpha-D-glucosylmutase | Maltose <=> TRHL | cytosol_0 | 5.4.99.16 | fig|287.6621.peg.3271 | -
alpha,alpha-Trehalose glucohydrolase | H2O + TRHL <=> 2 D-Glucose | cytosol_0 | 3.2.1.28 | fig|287.6621.peg.2957 | -
Amylomaltase (maltotetraose) | Maltose + Maltotetraose <=> D-Glucose + Maltopentaose | cytosol_0 | 2.4.1.25, 2.4.1.8, 3.2.1.20 | fig|287.6621.peg.3260 | -
Amylomaltase (maltopentaose) | Maltose + Maltopentaose <=> D-Glucose + Maltohexaose | cytosol_0 | 2.4.1.25, 2.4.1.8, 3.2.1.20 | fig|287.6621.peg.3260 | -
Amylomaltase (maltotriose) | Maltose + Amylotriose <=> D-Glucose + Maltotetraose | cytosol_0 | 2.4.1.25, 2.4.1.8, 3.2.1.20 | fig|287.6621.peg.3260 | -
cellobiose glucohydrolase | H2O + CELB => 2 beta-D-Glucose | cytosol_0 | 3.2.1.21 | fig|287.6621.peg.3854 | -
GTP:alpha-D-glucose-1-phosphate guanylyltransferase | GTP + Glucose-1-phosphate <=> PPi + GDP-glucose | cytosol_0 | 2.7.7.34 | fig|287.6621.peg.2176 or fig|287.6621.peg.4504 | -

Subsystem: Starch and sucrose metabolism